Pathway: Nitrogen cycle - Shimwellia blattae
KEGG pathway ebt01310
Organism: Shimwellia blattae (Prokaryotes > Bacteria > Enterobacteria > Shimwellia)
The steps and any description are KEGG's general ones. This genome's genes are matched to them by orthology.
Class: Pathway map

[Dissimilatory nitrate reduction, nitrate => ammonia (module M00530, complete in this genome)]
Step 1: Nitrate => Nitrite. Nitrite + Acceptor + H2O <=> Nitrate + Reduced acceptor (R00798, EC 1.7.99.-). Catalysed by nitrate reductase / nitrite oxidoreductase, alpha subunit: narG (EBL_c18860), narZ (EBL_c19930); nitrate reductase / nitrite oxidoreductase, beta subunit: narH (EBL_c18870), narY (EBL_c19940); nitrate reductase gamma subunit: narI1 (EBL_c18890), narI2 (EBL_c19960); nitrate reductase (cytochrome): napA (EBL_c21490); nitrate reductase (cytochrome), electron transfer subunit: napB (EBL_c21460). Alternatively: Nitrate + Hydroquinone <=> Nitrite + Quinone + H2O (R09497, EC 1.7.5.1). Catalysed by nitrate reductase / nitrite oxidoreductase, alpha subunit: narG, narZ; nitrate reductase / nitrite oxidoreductase, beta subunit: narH, narY; nitrate reductase gamma subunit: narI1, narI2. Alternatively: 2 Ferrocytochrome + Nitrate <=> 2 Ferricytochrome + Nitrite + H2O (R03071, EC 1.9.6.1). Catalysed by nitrate reductase (cytochrome): napA.
Step 2: Nitrite => Ammonia. Ammonia + 3 NAD+ + 2 H2O <=> Nitrite + 3 NADH + 3 H+ (R00787, EC 1.7.1.15). Catalysed by nitrite reductase (NADH) large subunit: nirB (EBL_c02490); nitrite reductase (NADH) small subunit: nirD (EBL_c02480). Alternatively: Ammonia + 2 H2O + 6 Ferricytochrome c <=> Nitrite + 6 Ferrocytochrome c + 6 H+ (R05712, EC 1.7.2.2). Catalysed by nitrite reductase (cytochrome c-552): nrfA (EBL_c30820).

[Further reactions]
- Nitric oxide => Nitrous oxide. 2 Nitric oxide + 2 Ferrocytochrome c + 2 H+ <=> Nitrous oxide + 2 Ferricytochrome c + H2O (R00294, EC 1.7.2.5). Catalysed by nitric oxide reductase subunit B: EBL_c06360.

[Modules complete in this genome]
- Dissimilatory nitrate reduction, nitrate => ammonia (M00530)
